One subsystem of The Consensus Genome-Scale Metabolic Model of Yeast (hongzhonglu/digital_cell_course), a genome-scale metabolic model of Saccharomyces cerevisiae S288C: 49 reactions.

- myo-inositol 1,3,4,5,6-pentakisphosphate [cytoplasm] <-> myo-inositol 1,3,4,5,6-pentakisphosphate [nucleus]. 1D-myo-inositol 1,3,4,5,6-pentakisphosphate diffusion, no gene assigned.
- 2-oxoglutarate [cytoplasm] <-> 2-oxoglutarate [nucleus]. 2-oxoglutarate transport, no gene assigned.
- acetate [cytoplasm] <-> acetate [nucleus]. acetate transport, no gene assigned.
- acetyl-CoA [cytoplasm] <-> acetyl-CoA [nucleus]. acetyl-CoA transport, no gene assigned.
- ADP [cytoplasm] <-> ADP [nucleus]. ADP transport, no gene assigned.
- AMP [nucleus] <-> AMP [cytoplasm]. AMP transport, no gene assigned.
- ATP [cytoplasm] <-> ATP [nucleus]. ATP diffusion, no gene assigned.
- bicarbonate [cytoplasm] <-> bicarbonate [nucleus]. bicarbonate transport, no gene assigned.
- CDP [cytoplasm] <-> CDP [nucleus]. CDP transport, no gene assigned.
- CO2 [nucleus] <-> CO2 [cytoplasm]. CO2 transport, no gene assigned.
- CoA [cytoplasm] <-> CoA [nucleus]. coenzyme A transport, no gene assigned.
- dADP [cytoplasm] <-> dADP [nucleus]. dADP transport, no gene assigned.
- dCDP [cytoplasm] <-> dCDP [nucleus]. dCDP transport, no gene assigned.
- deamido-NAD(+) [cytoplasm] <-> deamido-NAD(+) [nucleus]. deamino-NAD+ diffusion, no gene assigned.
- dGDP [cytoplasm] <-> dGDP [nucleus]. dGDP transport, no gene assigned.
- dUDP [cytoplasm] <-> dUDP [nucleus]. dUDP diffusion, no gene assigned.
- dUMP [cytoplasm] <-> dUMP [nucleus]. dUMP transport, no gene assigned.
- GDP [cytoplasm] <-> GDP [nucleus]. GDP transport, no gene assigned.
- H+ [cytoplasm] <-> H+ [nucleus]. H+ diffusion, no gene assigned.
- hydrogen peroxide [cytoplasm] <-> hydrogen peroxide [nucleus]. hydrogen peroxide transport, no gene assigned.
- myo-inositol hexakisphosphate [cytoplasm] <-> myo-inositol hexakisphosphate [nucleus]. inositol hexakisphosphate transport, no gene assigned.
- L-glutamate [cytoplasm] <-> L-glutamate [nucleus]. L-glutamate transport, no gene assigned.
- L-glutamine [cytoplasm] <-> L-glutamine [nucleus]. L-glutamine transport, no gene assigned.
- nicotinamide [cytoplasm] <-> nicotinamide [nucleus]. nicotinamide diffusion, no gene assigned.
- NMN [cytoplasm] <-> NMN [nucleus]. NMN transport, no gene assigned.
- UMP [cytoplasm] <-> UMP [nucleus]. UMP transport, no gene assigned.
- H2O [cytoplasm] <-> H2O [nucleus]. water diffusion, no gene assigned.
- 1-phosphatidyl-1D-myo-inositol 4,5-bisphosphate (1-16:0, 2-16:1) [nucleus] <-> 1-phosphatidyl-1D-myo-inositol 4,5-bisphosphate (1-16:0, 2-16:1) [cytoplasm]. 1-phosphatidyl-1D-myo-inositol 4,5-bisphosphate (1-16:0, 2-16:1) transport, nucleus-cytoplasm, no gene assigned.
- 1-phosphatidyl-1D-myo-inositol 4,5-bisphosphate (1-16:1, 2-16:1) [nucleus] <-> 1-phosphatidyl-1D-myo-inositol 4,5-bisphosphate (1-16:1, 2-16:1) [cytoplasm]. 1-phosphatidyl-1D-myo-inositol 4,5-bisphosphate (1-16:1, 2-16:1) transport, nucleus-cytoplasm, no gene assigned.
- 1-phosphatidyl-1D-myo-inositol 4,5-bisphosphate (1-18:0, 2-16:1) [nucleus] <-> 1-phosphatidyl-1D-myo-inositol 4,5-bisphosphate (1-18:0, 2-16:1) [cytoplasm]. 1-phosphatidyl-1D-myo-inositol 4,5-bisphosphate (1-18:0, 2-16:1) transport, nucleus-cytoplasm, no gene assigned.
- 1-phosphatidyl-1D-myo-inositol 4,5-bisphosphate (1-18:1, 2-16:1) [nucleus] <-> 1-phosphatidyl-1D-myo-inositol 4,5-bisphosphate (1-18:1, 2-16:1) [cytoplasm]. 1-phosphatidyl-1D-myo-inositol 4,5-bisphosphate (1-18:1, 2-16:1) transport, nucleus-cytoplasm, no gene assigned.
- 1-phosphatidyl-1D-myo-inositol 4,5-bisphosphate (1-16:0, 2-18:1) [nucleus] <-> 1-phosphatidyl-1D-myo-inositol 4,5-bisphosphate (1-16:0, 2-18:1) [cytoplasm]. 1-phosphatidyl-1D-myo-inositol 4,5-bisphosphate (1-16:0, 2-18:1) transport, nucleus-cytoplasm, no gene assigned.
- 1-phosphatidyl-1D-myo-inositol 4,5-bisphosphate (1-16:1, 2-18:1) [nucleus] <-> 1-phosphatidyl-1D-myo-inositol 4,5-bisphosphate (1-16:1, 2-18:1) [cytoplasm]. 1-phosphatidyl-1D-myo-inositol 4,5-bisphosphate (1-16:1, 2-18:1) transport, nucleus-cytoplasm, no gene assigned.
- 1-phosphatidyl-1D-myo-inositol 4,5-bisphosphate (1-18:0, 2-18:1) [nucleus] <-> 1-phosphatidyl-1D-myo-inositol 4,5-bisphosphate (1-18:0, 2-18:1) [cytoplasm]. 1-phosphatidyl-1D-myo-inositol 4,5-bisphosphate (1-18:0, 2-18:1) transport, nucleus-cytoplasm, no gene assigned.
- 1-phosphatidyl-1D-myo-inositol 4,5-bisphosphate (1-18:1, 2-18:1) [nucleus] <-> 1-phosphatidyl-1D-myo-inositol 4,5-bisphosphate (1-18:1, 2-18:1) [cytoplasm]. 1-phosphatidyl-1D-myo-inositol 4,5-bisphosphate (1-18:1, 2-18:1) transport, nucleus-cytoplasm, no gene assigned.
- diglyceride (1-16:0, 2-16:1) [nucleus] <-> diglyceride (1-16:0, 2-16:1) [cytoplasm]. diglyceride (1-16:0, 2-16:1) transport, nucleus-cytoplasm, no gene assigned.
- diglyceride (1-16:1, 2-16:1) [nucleus] <-> diglyceride (1-16:1, 2-16:1) [cytoplasm]. diglyceride (1-16:1, 2-16:1) transport, nucleus-cytoplasm, no gene assigned.
- diglyceride (1-18:0, 2-16:1) [nucleus] <-> diglyceride (1-18:0, 2-16:1) [cytoplasm]. diglyceride (1-18:0, 2-16:1) transport, nucleus-cytoplasm, no gene assigned.
- diglyceride (1-18:1, 2-16:1) [nucleus] <-> diglyceride (1-18:1, 2-16:1) [cytoplasm]. diglyceride (1-18:1, 2-16:1) transport, nucleus-cytoplasm, no gene assigned.
- diglyceride (1-16:0, 2-18:1) [nucleus] <-> diglyceride (1-16:0, 2-18:1) [cytoplasm]. diglyceride (1-16:0, 2-18:1) transport, nucleus-cytoplasm, no gene assigned.
- diglyceride (1-16:1, 2-18:1) [nucleus] <-> diglyceride (1-16:1, 2-18:1) [cytoplasm]. diglyceride (1-16:1, 2-18:1) transport, nucleus-cytoplasm, no gene assigned.
- diglyceride (1-18:0, 2-18:1) [nucleus] <-> diglyceride (1-18:0, 2-18:1) [cytoplasm]. diglyceride (1-18:0, 2-18:1) transport, nucleus-cytoplasm, no gene assigned.
- diglyceride (1-18:1, 2-18:1) [nucleus] <-> diglyceride (1-18:1, 2-18:1) [cytoplasm]. diglyceride (1-18:1, 2-18:1) transport, nucleus-cytoplasm, no gene assigned.
- ADP-ribose [cytoplasm] <-> ADP-ribose [nucleus]. ADP-ribose transport, no gene assigned. added after Gapfilling (PR #185); unknown transporter
- UDP [cytoplasm] <-> UDP [nucleus]. UDP transport, no gene assigned. added after Gapfilling (PR #185); unknown transporter
- TRX1 disulphide [cytoplasm] <-> TRX1 disulphide [nucleus]. TRX1 disulphide transport, no gene assigned. added after Gapfilling (PR #185); seed:rxn13406; unknown transporter
- (R)-acetoin [cytoplasm] + H+ [cytoplasm] <-> H+ [nucleus] + (R)-acetoin [nucleus]. (R)-acetoin transport, no gene assigned. added after Gapfilling (PR #185); unknown transporter
- S-adenosyl-L-methionine [cytoplasm] <-> S-adenosyl-L-methionine [nucleus]. S-adenosyl-L-methionine transport, no gene assigned. added after Gapfilling (PR #185); seed:rxn09784;unknown transporter
- H+ [cytoplasm] + polyphosphate [cytoplasm] <-> H+ [nucleus] + polyphosphate [nucleus]. polyphosphate transport, c-n, no gene assigned. Volatile esters and polyphosphate curation (PR #337)

Subsystem: Transport [c, n]